Bacillus anthracis str. 'Ames Ancestor' SEED model (ModelSEED/ProjectNotebooks): Reactions with no subsystem (part 10 of 24)
Organism: Bacillus anthracis str. 'Ames Ancestor'
701 reactions and 564 genes.

reaction | equation | compartment | EC | gene rule | PMID
(continued) peg.2309 and peg.319 and peg.3396 and peg.341 and peg.367 and peg.381 and peg.391 and peg.3923 and peg.393 and peg.3934 and peg.3942 and peg.3954 and peg.3958 and peg.3972 and peg.3980 and peg.402 and peg.403 and peg.4036 and peg.404 and peg.409 and peg.410 and peg.413 and peg.414 and peg.415 and peg.416 and peg.417 and peg.418 and peg.419 and peg.420 and peg.421 and peg.422 and peg.423 and peg.424 and peg.425 and peg.426 and peg.427 and peg.428 and peg.429 and peg.430 and peg.431 and peg.432 and peg.433 and peg.438 and peg.439 and peg.440 and peg.442 and peg.446 and peg.447 and peg.4491 and peg.4504 and peg.4526 and peg.4569 and peg.4622 and peg.4624 and peg.4637 and peg.4739 and peg.4740 and peg.4741 and peg.4754 and peg.4755 and peg.4757 and peg.4840 and peg.4919 and peg.5224 and peg.5465 and peg.5497 and peg.5598 and peg.5601 and peg.5603 and peg.5617 and peg.603 and peg.604 and peg.605) or (peg.1401 and peg.2309 and peg.319 and peg.3396 and peg.341 and peg.367 and peg.381 and peg.391 and peg.3923 and peg.393 and peg.3942 and peg.3954 and peg.3958 and peg.3972 and peg.398 and peg.3980 and peg.402 and peg.403 and peg.4036 and peg.404 and peg.409 and peg.410 and peg.413 and peg.414 and peg.415 and peg.416 and peg.417 and peg.418 and peg.419 and peg.420 and peg.421 and peg.422 and peg.423 and peg.424 and peg.425 and peg.426 and peg.427 and peg.428 and peg.429 and peg.430 and peg.431 and peg.432 and peg.433 and peg.438 and peg.439 and peg.440 and peg.442 and peg.446 and peg.447 and peg.4491 and peg.4504 and peg.4569 and peg.4622 and peg.4624 and peg.4637 and peg.4739 and peg.4740 and peg.4741 and peg.4754 and peg.4755 and peg.4757 and peg.4840 and peg.4843 and peg.4919 and peg.5465 and peg.5497 and peg.5598 and peg.5601 and peg.5603 and peg.5617 and peg.603 and peg.604 and peg.605 and peg.676) or (peg.1401 and peg.2309 and peg.319 and peg.3396 and peg.341 and peg.367 and peg.381 and peg.391 and peg.3923 and peg.393 and peg.3942 and peg.3954 and peg.3958 and peg.3972 and peg.398 and peg.3980 and peg.402 and peg.403 and peg.4036 and peg.404 and peg.409 and peg.410 and peg.413 and peg.414 and peg.415 and peg.416 and peg.417 and peg.418 and peg.419 and peg.420 and peg.421 and peg.422 and peg.423 and peg.424 and peg.425 and peg.426 and peg.427 and peg.428 and peg.429 and peg.430 and peg.431 and peg.432 and peg.433 and peg.438 and peg.439 and peg.440 and peg.442 and peg.446 and peg.447 and peg.4491 and peg.4504 and peg.4569 and peg.4622 and peg.4624 and peg.4637 and peg.4739 and peg.4740 and peg.4741 and peg.4754 and peg.4755 and peg.4757 and peg.4840 and peg.4919 and peg.5224 and peg.5465 and peg.5497 and peg.5598 and peg.5601 and peg.5603 and peg.5617 and peg.603 and peg.604 and peg.605 and peg.676) or (peg.1401 and peg.2309 and peg.319 and peg.3396 and peg.341 and peg.367 and peg.381 and peg.391 and peg.3923 and peg.393 and peg.3942 and peg.3954 and peg.3958 and peg.3972 and peg.3980 and peg.402 and peg.403 and peg.4036 and peg.404 and peg.409 and peg.410 and peg.413 and peg.414 and peg.415 and peg.416 and peg.417 and peg.418 and peg.419 and peg.420 and peg.421 and peg.422 and peg.423 and peg.424 and peg.425 and peg.426 and peg.427 and peg.428 and peg.429 and peg.430 and peg.431 and peg.432 and peg.433 and peg.438 and peg.439 and peg.440 and peg.442 and peg.4449 and peg.446 and peg.447 and peg.4491 and peg.4504 and peg.4569 and peg.4622 and peg.4624 and peg.4637 and peg.4739 and peg.4740 and peg.4741 and peg.4754 and peg.4755 and peg.4757 and peg.4840 and peg.4843 and peg.4919 and peg.5465 and peg.5497 and peg.5598 and peg.5601 and peg.5603 and peg.5617 and peg.603 and peg.604 and peg.605 and peg.676) or (peg.1401 and peg.2309 and peg.319 and peg.3396 and peg.341 and peg.367 and peg.381 and peg.391 and peg.3923 and peg.393 and peg.3942 and peg.3954 and peg.3958 and peg.3972 and peg.3980 and peg.402 and peg.403 and peg.4036 and peg.404 and peg.409 and peg.410 and peg.413 and peg.414 and peg.415 and peg.416 and peg.417 and peg.418 and peg.419 and peg.420 and peg.421 and peg.422 and peg.423 and peg.424 and peg.425 and peg.426 and peg.427 and peg.428 and peg.429 and peg.430 and peg.431 and peg.432 and peg.433 and peg.438 and peg.439 and peg.440 and peg.442 and peg.4449 and peg.446 and peg.447 and peg.4491 and peg.4504 and peg.4569 and peg.4622 and peg.4624 and peg.4637 and peg.4739 and peg.4740 and peg.4741 and peg.4754 and peg.4755 and peg.4757 and peg.4840 and peg.4919 and peg.5224 and peg.5465 and peg.5497 and peg.5598 and peg.5601 and peg.5603 and peg.5617 and peg.603 and peg.604 and peg.605 and peg.676) or (peg.1401 and peg.2309 and peg.319 and peg.3396 and peg.341 and peg.367 and peg.381 and peg.391 and peg.3923 and peg.393 and peg.3942 and peg.3954 and peg.3958 and peg.3972 and peg.3980 and peg.402 and peg.403 and peg.4036 and peg.404 and peg.409 and peg.410 and peg.413 and peg.414 and peg.415 and peg.416 and peg.417 and peg.418 and peg.419 and peg.420 and peg.421 and peg.422 and peg.423 and peg.424 and peg.425 and peg.426 and peg.427 and peg.428 and peg.429 and peg.430 and peg.431 and peg.432 and peg.433 and peg.438 and peg.439 and peg.440 and peg.442 and peg.446 and peg.447 and peg.4491 and peg.4504 and peg.4526 and peg.4569 and peg.4622 and peg.4624 and peg.4637 and peg.4739 and peg.4740 and peg.4741 and peg.4754 and peg.4755 and peg.4757 and peg.4840 and peg.4843 and peg.4919 and peg.5465 and peg.5497 and peg.5598 and peg.5601 and peg.5603 and peg.5617 and peg.603 and peg.604 and peg.605 and peg.676) or (peg.1401 and peg.2309 and peg.319 and peg.3396 and peg.341 and peg.367 and peg.381 and peg.391 and peg.3923 and peg.393 and peg.3942 and peg.3954 and peg.3958 and peg.3972 and peg.3980 and peg.402 and peg.403 and peg.4036 and peg.404 and peg.409 and peg.410 and peg.413 and peg.414 and peg.415 and peg.416 and peg.417 and peg.418 and peg.419 and peg.420 and peg.421 and peg.422 and peg.423 and peg.424 and peg.425 and peg.426 and peg.427 and peg.428 and peg.429 and peg.430 and peg.431 and peg.432 and peg.433 and peg.438 and peg.439 and peg.440 and peg.442 and peg.446 and peg.447 and peg.4491 and peg.4504 and peg.4526 and peg.4569 and peg.4622 and peg.4624 and peg.4637 and peg.4739 and peg.4740 and peg.4741 and peg.4754 and peg.4755 and peg.4757 and peg.4840 and peg.4919 and peg.5224 and peg.5465 and peg.5497 and peg.5598 and peg.5601 and peg.5603 and peg.5617 and peg.603 and peg.604 and peg.605 and peg.676) or (peg.1401 and peg.2309 and peg.319 and peg.341 and peg.367 and peg.381 and peg.391 and peg.3923 and peg.393 and peg.3934 and peg.3942 and peg.3954 and peg.3958 and peg.3972 and peg.398 and peg.3980 and peg.402 and peg.403 and peg.4036 and peg.404 and peg.409 and peg.410 and peg.413 and peg.414 and peg.415 and peg.416 and peg.417 and peg.418 and peg.419 and peg.420 and peg.421 and peg.422 and peg.423 and peg.424 and peg.425 and peg.426 and peg.427 and peg.428 and peg.429 and peg.430 and peg.431 and peg.432 and peg.433 and peg.438 and peg.439 and peg.440 and peg.442 and peg.446 and peg.447 and peg.4491 and peg.4504 and peg.4569 and peg.4583 and peg.4584 and peg.4622 and peg.4624 and peg.4637 and peg.4739 and peg.4740 and peg.4741 and peg.4754 and peg.4755 and peg.4757 and peg.4840 and peg.4843 and peg.4919 and peg.5465 and peg.5497 and peg.5598 and peg.5601 and peg.5603 and peg.5617 and peg.603 and peg.604 and peg.605) or (peg.1401 and peg.2309 and peg.319 and peg.341 and peg.367 and peg.381 and peg.391 and peg.3923 and peg.393 and peg.3934 and peg.3942 and peg.3954 and peg.3958 and peg.3972 and peg.398 and peg.3980 and peg.402 and peg.403 and peg.4036 and peg.404 and peg.409 and peg.410 and peg.413 and peg.414 and peg.415 and peg.416 and peg.417 and peg.418 and peg.419 and peg.420 and peg.421 and peg.422 and peg.423 and peg.424 and peg.425 and peg.426 and peg.427 and peg.428 and peg.429 and peg.430 and peg.431 and peg.432 and peg.433 and peg.438 and peg.439 and peg.440 and peg.442 and peg.446 and peg.447 and peg.4491 and peg.4504 and peg.4569 and peg.4583 and peg.4584 and peg.4622 and peg.4624 and peg.4637 and peg.4739 and peg.4740 and peg.4741 and peg.4754 and peg.4755 and peg.4757 and peg.4840 and peg.4919 and peg.5224 and peg.5465 and peg.5497 and peg.5598 and peg.5601 and peg.5603 and peg.5617 and peg.603 and peg.604 and peg.605) or (peg.1401 and peg.2309 and peg.319 and peg.341 and peg.367 and peg.381 and peg.391 and peg.3923 and peg.393 and peg.3934 and peg.3942 and peg.3954 and peg.3958 and peg.3972 and peg.3980 and peg.402 and peg.403 and peg.4036 and peg.404 and peg.409 and peg.410 and peg.413 and peg.414 and peg.415 and peg.416 and peg.417 and peg.418 and peg.419 and peg.420 and peg.421 and peg.422 and peg.423 and peg.424 and peg.425 and peg.426 and peg.427 and peg.428 and peg.429 and peg.430 and peg.431 and peg.432 and peg.433 and peg.438 and peg.439 and peg.440 and peg.442 and peg.4449 and peg.446 and peg.447 and peg.4491 and peg.4504 and peg.4569 and peg.4583 and peg.4584 and peg.4622 and peg.4624 and peg.4637 and peg.4739 and peg.4740 and peg.4741 and peg.4754 and peg.4755 and peg.4757 and peg.4840 and peg.4843 and peg.4919 and peg.5465 and peg.5497 and peg.5598 and peg.5601 and peg.5603 and peg.5617 and peg.603 and peg.604 and peg.605) or (peg.1401 and peg.2309 and peg.319 and peg.341 and peg.367 and peg.381 and peg.391 and peg.3923 and peg.393 and peg.3934 and peg.3942 and peg.3954 and peg.3958 and peg.3972 and peg.3980 and peg.402 and peg.403 and peg.4036 and peg.404 and peg.409 and peg.410 and peg.413 and peg.414 and peg.415 and peg.416 and peg.417 and peg.418 and peg.419 and peg.420 and peg.421 and peg.422 and peg.423 and peg.424 and peg.425 and peg.426 and peg.427 and peg.428 and peg.429 and peg.430 and peg.431 and peg.432 and peg.433 and peg.438 and peg.439 and peg.440 and peg.442 and peg.4449 and peg.446 and peg.447 and peg.4491 and peg.4504 and peg.4569 and peg.4583 and peg.4584 and peg.4622 and peg.4624 and peg.4637 and peg.4739 and peg.4740 and peg.4741 and peg.4754 and peg.4755 and peg.4757 and peg.4840 and peg.4919 and peg.5224 and peg.5465 and peg.5497 and peg.5598 and peg.5601 and peg.5603 and peg.5617 and peg.603 and peg.604 and peg.605) or (peg.1401 and peg.2309 and peg.319 and peg.341 and peg.367 and peg.381 and peg.391 and peg.3923 and peg.393 and peg.3934 and peg.3942 and peg.3954 and peg.3958 and peg.3972 and peg.3980 and peg.402 and peg.403 and peg.4036 and peg.404 and peg.409 and peg.410 and peg.413 and peg.414 and peg.415 and peg.416 and peg.417 and peg.418 and peg.419 and peg.420 and peg.421 and peg.422 and peg.423 and peg.424 and peg.425 and peg.426 and peg.427 and peg.428 and peg.429 and peg.430 and peg.431 and peg.432 and peg.433 and peg.438 and peg.439 and peg.440 and peg.442 and peg.446 and peg.447 and peg.4491 and peg.4504 and peg.4526 and peg.4569 and peg.4583 and peg.4584 and peg.4622 and peg.4624 and peg.4637 and peg.4739 and peg.4740 and peg.4741 and peg.4754 and peg.4755 and peg.4757 and peg.4840 and peg.4843 and peg.4919 and peg.5465 and peg.5497 and peg.5598 and peg.5601 and peg.5603 and peg.5617 and peg.603 and peg.604 and peg.605) or (peg.1401 and peg.2309 and peg.319 and peg.341 and peg.367 and peg.381 and peg.391 and peg.3923 and peg.393 and peg.3934 and peg.3942 and peg.3954 and peg.3958 and peg.3972 and peg.3980 and peg.402 and peg.403 and peg.4036 and peg.404 and peg.409 and peg.410 and peg.413 and peg.414 and peg.415 and peg.416 and peg.417 and peg.418 and peg.419 and peg.420 and peg.421 and peg.422 and peg.423 and peg.424 and peg.425 and peg.426 and peg.427 and peg.428 and peg.429 and peg.430 and peg.431 and peg.432 and peg.433 and peg.438 and peg.439 and peg.440 and peg.442 and peg.446 and peg.447 and peg.4491 and peg.4504 and peg.4526 and peg.4569 and peg.4583 and peg.4584 and peg.4622 and peg.4624 and peg.4637 and peg.4739 and peg.4740 and peg.4741 and peg.4754 and peg.4755 and peg.4757 and peg.4840 and peg.4919 and peg.5224 and peg.5465 and peg.5497 and peg.5598 and peg.5601 and peg.5603 and peg.5617 and peg.603 and peg.604 and peg.605) or (peg.1401 and peg.2309 and peg.319 and peg.341 and peg.367 and peg.381 and peg.391 and peg.3923 and peg.393 and peg.3942 and peg.3954 and peg.3958 and peg.3972 and peg.398 and peg.3980 and peg.402 and peg.403 and peg.4036 and peg.404 and peg.409 and peg.410 and peg.413 and peg.414 and peg.415 and peg.416 and peg.417 and peg.418 and peg.419 and peg.420 and peg.421 and peg.422 and peg.423 and peg.424 and peg.425 and peg.426 and peg.427 and peg.428 and peg.429 and peg.430 and peg.431 and peg.432 and peg.433 and peg.438 and peg.439 and peg.440 and peg.442 and peg.446 and peg.447 and peg.4491 and peg.4504 and peg.4569 and peg.4583 and peg.4584 and peg.4622 and peg.4624 and peg.4637 and peg.4739 and peg.4740 and peg.4741 and peg.4754 and peg.4755 and peg.4757 and peg.4840 and peg.4843 and peg.4919 and peg.5465 and peg.5497 and peg.5598 and peg.5601 and peg.5603 and peg.5617 and peg.603 and peg.604 and peg.605 and peg.676) or (peg.1401 and peg.2309 and peg.319 and peg.341 and peg.367 and peg.381 and peg.391 and peg.3923 and peg.393 and peg.3942 and peg.3954 and peg.3958 and peg.3972 and peg.398 and peg.3980 and peg.402 and peg.403 and peg.4036 and peg.404 and peg.409 and peg.410 and peg.413 and peg.414 and peg.415 and peg.416 and peg.417 and peg.418 and peg.419 and peg.420 and peg.421 and peg.422 and peg.423 and peg.424 and peg.425 and peg.426 and peg.427 and peg.428 and peg.429 and peg.430 and peg.431 and peg.432 and peg.433 and peg.438 and peg.439 and peg.440 and peg.442 and peg.446 and peg.447 and peg.4491 and peg.4504 and peg.4569 and peg.4583 and peg.4584 and peg.4622 and peg.4624 and peg.4637 and peg.4739 and peg.4740 and peg.4741 and peg.4754 and peg.4755 and peg.4757 and peg.4840 and peg.4919 and peg.5224 and peg.5465 and peg.5497 and peg.5598 and peg.5601 and peg.5603 and peg.5617 and peg.603 and peg.604 and peg.605 and peg.676) or (peg.1401 and peg.2309 and peg.319 and peg.341 and peg.367 and peg.381 and peg.391 and peg.3923 and peg.393 and peg.3942 and peg.3954 and peg.3958 and peg.3972 and peg.3980 and peg.402 and peg.403 and peg.4036 and peg.404 and peg.409 and peg.410 and peg.413 and peg.414 and peg.415 and peg.416 and peg.417 and peg.418 and peg.419 and peg.420 and peg.421 and peg.422 and peg.423 and peg.424 and peg.425 and peg.426 and peg.427 and peg.428 and peg.429 and peg.430 and peg.431 and peg.432 and peg.433 and peg.438 and peg.439 and peg.440 and peg.442 and peg.4449 and peg.446 and peg.447 and peg.4491 and peg.4504 and peg.4569 and peg.4583 and peg.4584 and peg.4622 and peg.4624 and peg.4637 and peg.4739 and peg.4740 and peg.4741 and peg.4754 and peg.4755 and peg.4757 and peg.4840 and peg.4843 and peg.4919 and peg.5465 and peg.5497 and peg.5598 and peg.5601 and peg.5603 and peg.5617 and peg.603 and peg.604 and peg.605 and peg.676) or (peg.1401 and peg.2309 and peg.319 and peg.341 and peg.367 and peg.381 and peg.391 and peg.3923 and peg.393 and peg.3942 and peg.3954 and peg.3958 and peg.3972 and peg.3980 and peg.402 and peg.403 and peg.4036 and peg.404 and peg.409 and peg.410 and peg.413 and peg.414 and peg.415 and peg.416 and peg.417 and peg.418 and peg.419 and peg.420 and peg.421 and peg.422 and peg.423 and peg.424 and peg.425 and peg.426 and peg.427 and peg.428 and peg.429 and peg.430 and peg.431 and peg.432 and peg.433 and peg.438 and peg.439 and peg.440 and peg.442 and peg.4449 and peg.446 and peg.447 and peg.4491 and peg.4504 and peg.4569 and peg.4583 and peg.4584 and peg.4622 and peg.4624 and peg.4637 and peg.4739 and peg.4740 and peg.4741 and peg.4754 and peg.4755 and peg.4757 and peg.4840 and peg.4919 and peg.5224 and peg.5465 and peg.5497 and peg.5598 and peg.5601 and peg.5603 and peg.5617 and peg.603 and peg.604 and peg.605 and peg.676) or (peg.1401 and peg.2309 and peg.319 and peg.341 and peg.367 and peg.381 and peg.391 and peg.3923 and peg.393 and peg.3942 and peg.3954 and peg.3958 and peg.3972 and peg.3980 and peg.402 and peg.403 and peg.4036 and peg.404 and peg.409 and peg.410 and peg.413 and peg.414 and peg.415 and peg.416 and peg.417 and peg.418 and peg.419 and peg.420 and peg.421 and peg.422 and peg.423 and peg.424 and peg.425 and peg.426 and peg.427 and peg.428 and peg.429 and peg.430 and peg.431 and peg.432 and peg.433 and peg.438 and peg.439 and peg.440 and peg.442 and peg.446 and peg.447 and peg.4491 and peg.4504 and peg.4526 and peg.4569 and peg.4583 and peg.4584 and peg.4622 and peg.4624 and peg.4637 and peg.4739 and peg.4740 and peg.4741 and peg.4754 and peg.4755 and peg.4757 and peg.4840 and peg.4843 and peg.4919 and peg.5465 and peg.5497 and peg.5598 and peg.5601 and peg.5603 and peg.5617 and peg.603 and peg.604 and peg.605 and peg.676) or (peg.1401 and peg.2309 and peg.319 and peg.341 and peg.367 and peg.381 and peg.391 and peg.3923 and peg.393 and peg.3942 and peg.3954 and peg.3958 and peg.3972 and peg.3980 and peg.402 and peg.403 and peg.4036 and peg.404 and peg.409 and peg.410 and peg.413 and peg.414 and peg.415 and peg.416 and peg.417 and peg.418 and peg.419 and peg.420 and peg.421 and peg.422 and peg.423 and peg.424 and peg.425 and peg.426 and peg.427 and peg.428 and peg.429 and peg.430 and peg.431 and peg.432 and peg.433 and peg.438 and peg.439 and peg.440 and peg.442 and peg.446 and peg.447 and peg.4491 and peg.4504 and peg.4526 and peg.4569 and peg.4583 and peg.4584 and peg.4622 and peg.4624 and peg.4637 and peg.4739 and peg.4740 and peg.4741 and peg.4754 and peg.4755 and peg.4757 and peg.4840 and peg.4919 and peg.5224 and peg.5465 and peg.5497 and peg.5598 and peg.5601 and peg.5603 and peg.5617 and peg.603 and peg.604 and peg.605 and peg.676) or (peg.1401 and peg.2313 and peg.2502 and peg.319 and peg.341 and peg.367 and peg.381 and peg.391 and peg.3923 and peg.393 and peg.3934 and peg.3942 and peg.3954 and peg.3958 and peg.3972 and peg.398 and peg.3980 and peg.4008 and peg.402 and peg.403 and peg.4036 and peg.404 and peg.409 and peg.410 and peg.413 and peg.414 and peg.415 and peg.416 and peg.417 and peg.418 and peg.419 and peg.420 and peg.421 and peg.422 and peg.423 and peg.424 and peg.425 and peg.426 and peg.427 and peg.428 and peg.429 and peg.430 and peg.431 and peg.432 and peg.433 and peg.438 and peg.439 and peg.440 and peg.442 and peg.446 and peg.447 and peg.4491 and peg.4504 and peg.4569 and peg.4622 and peg.4624 and peg.4637 and peg.4739 and peg.4740 and peg.4741 and peg.4840 and peg.4843 and peg.4919 and peg.5465 and peg.5497 and peg.5598 and peg.5601 and peg.5603 and peg.5617 and peg.603 and peg.604 and peg.605) or (peg.1401 and peg.2313 and peg.2502 and peg.319 and peg.341 and peg.367 and peg.381 and peg.391 and peg.3923 and peg.393 and peg.3934 and peg.3942 and peg.3954 and peg.3958 and peg.3972 and peg.398 and peg.3980 and peg.4008 and peg.402 and peg.403 and peg.4036 and peg.404 and peg.409 and peg.410 and peg.413 and peg.414 and peg.415 and peg.416 and peg.417 and peg.418 and peg.419 and peg.420 and peg.421 and peg.422 and peg.423 and peg.424 and peg.425 and peg.426 and peg.427 and peg.428 and peg.429 and peg.430 and peg.431 and peg.432 and peg.433 and peg.438 and peg.439 and peg.440 and peg.442 and peg.446 and peg.447 and peg.4491 and peg.4504 and peg.4569 and peg.4622 and peg.4624 and peg.4637 and peg.4739 and peg.4740 and peg.4741 and peg.4840 and peg.4919 and peg.5224 and peg.5465 and peg.5497 and peg.5598 and peg.5601 and peg.5603 and peg.5617 and peg.603 and peg.604 and peg.605) or (peg.1401 and peg.2313 and peg.2502 and peg.319 and peg.341 and peg.367 and peg.381 and peg.391 and peg.3923 and peg.393 and peg.3934 and peg.3942 and peg.3954 and peg.3958 and peg.3972 and peg.3980 and peg.4008 and peg.402 and peg.403 and peg.4036 and peg.404 and peg.409 and peg.410 and peg.413 and peg.414 and peg.415 and peg.416 and peg.417 and peg.418 and peg.419 and peg.420 and peg.421 and peg.422 and peg.423 and peg.424 and peg.425 and peg.426 and peg.427 and peg.428 and peg.429 and peg.430 and peg.431 and peg.432 and peg.433 and peg.438 and peg.439 and peg.440 and peg.442 and peg.4449 and peg.446 and peg.447 and peg.4491 and peg.4504 and peg.4569 and peg.4622 and peg.4624 and peg.4637 and peg.4739 and peg.4740 and peg.4741 and peg.4840 and peg.4843 and peg.4919 and peg.5465 and peg.5497 and peg.5598 and peg.5601 and peg.5603 and peg.5617 and peg.603 and peg.604 and peg.605) or (peg.1401 and peg.2313 and peg.2502 and peg.319 and peg.341 and peg.367 and peg.381 and peg.391 and peg.3923 and peg.393 and peg.3934 and peg.3942 and peg.3954 and peg.3958 and peg.3972 and peg.3980 and peg.4008 and peg.402 and peg.403 and peg.4036 and peg.404 and peg.409 and peg.410 and peg.413 and peg.414 and peg.415 and peg.416 and peg.417 and peg.418 and peg.419 and peg.420 and peg.421 and peg.422 and peg.423 and peg.424 and peg.425 and peg.426 and peg.427 and peg.428 and peg.429 and peg.430 and peg.431 and peg.432 and peg.433 and peg.438 and peg.439 and peg.440 and peg.442 and peg.4449 and peg.446 and peg.447 and peg.4491 and peg.4504 and peg.4569 and peg.4622 and peg.4624 and peg.4637 and peg.4739 and peg.4740 and peg.4741 and peg.4840 and peg.4919 and peg.5224 and peg.5465 and peg.5497 and peg.5598 and peg.5601 and peg.5603 and peg.5617 and peg.603 and peg.604 and peg.605) or (peg.1401 and peg.2313 and peg.2502 and peg.319 and peg.341 and peg.367 and peg.381 and peg.391 and peg.3923 and peg.393 and peg.3934 and peg.3942 and peg.3954 and peg.3958 and peg.3972 and peg.3980 and peg.4008 and peg.402 and peg.403 and peg.4036 and peg.404 and peg.409 and peg.410 and peg.413 and peg.414 and peg.415 and peg.416 and peg.417 and peg.418 and peg.419 and peg.420 and peg.421 and peg.422 and peg.423 and peg.424 and peg.425 and peg.426 and peg.427 and peg.428 and peg.429 and peg.430 and peg.431 and peg.432 and peg.433 and peg.438 and peg.439 and peg.440 and peg.442 and peg.446 and peg.447 and peg.4491 and peg.4504 and peg.4526 and peg.4569 and peg.4622 and peg.4624 and peg.4637 and peg.4739 and peg.4740 and peg.4741 and peg.4840 and peg.4843 and peg.4919 and peg.5465 and peg.5497 and peg.5598 and peg.5601 and peg.5603 and peg.5617 and peg.603 and peg.604 and peg.605) or (peg.1401 and peg.2313 and peg.2502 and peg.319 and peg.341 and peg.367 and peg.381 and peg.391 and peg.3923 and peg.393 and peg.3934 and peg.3942 and peg.3954 and peg.3958 and peg.3972 and peg.3980 and peg.4008 and peg.402 and peg.403 and peg.4036 and peg.404 and peg.409 and peg.410 and peg.413 and peg.414 and peg.415 and peg.416 and peg.417 and peg.418 and peg.419 and peg.420 and peg.421 and peg.422 and peg.423 and peg.424 and peg.425 and peg.426 and peg.427 and peg.428 and peg.429 and peg.430 and peg.431 and peg.432 and peg.433 and peg.438 and peg.439 and peg.440 and peg.442 and peg.446 and peg.447 and peg.4491 and peg.4504 and peg.4526 and peg.4569 and peg.4622 and peg.4624 and peg.4637 and peg.4739 and peg.4740 and peg.4741 and peg.4840 and peg.4919 and peg.5224 and peg.5465 and peg.5497 and peg.5598 and peg.5601 and peg.5603 and peg.5617 and peg.603 and peg.604 and peg.605) or (peg.1401 and peg.2313 and peg.2502 and peg.319 and peg.341 and peg.367 and peg.381 and peg.391 and peg.3923 and peg.393 and peg.3942 and peg.3954 and peg.3958 and peg.3972 and peg.398 and peg.3980 and peg.4008 and peg.402 and peg.403 and peg.4036 and peg.404 and peg.409 and peg.410 and peg.413 and peg.414 and peg.415 and peg.416 and peg.417 and peg.418 and peg.419 and peg.420 and peg.421 and peg.422 and peg.423 and peg.424 and peg.425 and peg.426 and peg.427 and peg.428 and peg.429 and peg.430 and peg.431 and peg.432 and peg.433 and peg.438 and peg.439 and peg.440 and peg.442 and peg.446 and peg.447 and peg.4491 and peg.4504 and peg.4569 and peg.4622 and peg.4624 and peg.4637 and peg.4739 and peg.4740 and peg.4741 and peg.4840 and peg.4843 and peg.4919 and peg.5465 and peg.5497 and peg.5598 and peg.5601 and peg.5603 and peg.5617 and peg.603 and peg.604 and peg.605 and peg.676) or (peg.1401 and peg.2313 and peg.2502 and peg.319 and peg.341 and peg.367 and peg.381 and peg.391 and peg.3923 and peg.393 and peg.3942 and peg.3954 and peg.3958 and peg.3972 and peg.398 and peg.3980 and peg.4008 and peg.402 and peg.403 and peg.4036 and peg.404 and peg.409 and peg.410 and peg.413 and peg.414 and peg.415 and peg.416 and peg.417 and peg.418 and peg.419 and peg.420 and peg.421 and peg.422 and peg.423 and peg.424 and peg.425 and peg.426 and peg.427 and peg.428 and peg.429 and peg.430 and peg.431 and peg.432 and peg.433 and peg.438 and peg.439 and peg.440 and peg.442 and peg.446 and peg.447 and peg.4491 and peg.4504 and peg.4569 and peg.4622 and peg.4624 and peg.4637 and peg.4739 and peg.4740 and peg.4741 and peg.4840 and peg.4919 and peg.5224 and peg.5465 and peg.5497 and peg.5598 and peg.5601 and peg.5603 and peg.5617 and peg.603 and peg.604 and peg.605 and peg.676) or (peg.1401 and peg.2313 and peg.2502 and peg.319 and peg.341 and peg.367 and peg.381 and peg.391 and peg.3923 and peg.393 and peg.3942 and peg.3954 and peg.3958 and peg.3972 and peg.3980 and peg.4008 and peg.402 and peg.403 and peg.4036 and peg.404 and peg.409 and peg.410 and peg.413 and peg.414 and peg.415 and peg.416 and peg.417 and peg.418 and peg.419 and peg.420 and peg.421 and peg.422 and peg.423 and peg.424 and peg.425 and peg.426 and peg.427 and peg.428 and peg.429 and peg.430 and peg.431 and peg.432 and peg.433 and peg.438 and peg.439 and peg.440 and peg.442 and peg.4449 and peg.446 and peg.447 and peg.4491 and peg.4504 and peg.4569 and peg.4622 and peg.4624 and peg.4637 and peg.4739 and peg.4740 and peg.4741 and peg.4840 and peg.4843 and peg.4919 and peg.5465 and peg.5497 and peg.5598 and peg.5601 and peg.5603 and peg.5617 and peg.603 and peg.604 and peg.605 and peg.676) or (peg.1401 and peg.2313 and peg.2502 and peg.319 and peg.341 and peg.367 and peg.381 and peg.391 and peg.3923 and peg.393 and peg.3942 and peg.3954 and peg.3958 and peg.3972 and peg.3980 and peg.4008 and peg.402 and peg.403 and peg.4036 and peg.404 and peg.409 and peg.410 and peg.413 and peg.414 and peg.415 and peg.416 and peg.417 and peg.418 and peg.419 and peg.420 and peg.421 and peg.422 and peg.423 and peg.424 and peg.425 and peg.426 and peg.427 and peg.428 and peg.429 and peg.430 and peg.431 and peg.432 and peg.433 and peg.438 and peg.439 and peg.440 and peg.442 and peg.4449 and peg.446 and peg.447 and peg.4491 and peg.4504 and peg.4569 and peg.4622 and peg.4624 and peg.4637 and peg.4739 and peg.4740 and peg.4741 and peg.4840 and peg.4919 and peg.5224 and peg.5465 and peg.5497 and peg.5598 and peg.5601 and peg.5603 and peg.5617 and peg.603 and peg.604 and peg.605 and peg.676) or (peg.1401 and peg.2313 and peg.2502 and peg.319 and peg.341 and peg.367 and peg.381 and peg.391 and peg.3923 and peg.393 and peg.3942 and peg.3954 and peg.3958 and peg.3972 and peg.3980 and peg.4008 and peg.402 and peg.403 and peg.4036 and peg.404 and peg.409 and peg.410 and peg.413 and peg.414 and peg.415 and peg.416 and peg.417 and peg.418 and peg.419 and peg.420 and peg.421 and peg.422 and peg.423 and peg.424 and peg.425 and peg.426 and peg.427 and peg.428 and peg.429 and peg.430 and peg.431 and peg.432 and peg.433 and peg.438 and peg.439 and peg.440 and peg.442 and peg.446 and peg.447 and peg.4491 and peg.4504 and peg.4526 and peg.4569 and peg.4622 and peg.4624 and peg.4637 and peg.4739 and peg.4740 and peg.4741 and peg.4840 and peg.4843 and peg.4919 and peg.5465 and peg.5497 and peg.5598 and peg.5601 and peg.5603 and peg.5617 and peg.603 and peg.604 and peg.605 and peg.676) or (peg.1401 and peg.2313 and peg.2502 and peg.319 and peg.341 and peg.367 and peg.381 and peg.391 and peg.3923 and peg.393 and peg.3942 and peg.3954 and peg.3958 and peg.3972 and peg.3980 and peg.4008 and peg.402 and peg.403 and peg.4036 and peg.404 and peg.409 and peg.410 and peg.413 and peg.414 and peg.415 and peg.416 and peg.417 and peg.418 and peg.419 and peg.420 and peg.421 and peg.422 and peg.423 and peg.424 and peg.425 and peg.426 and peg.427 and peg.428 and peg.429 and peg.430 and peg.431 and peg.432 and peg.433 and peg.438 and peg.439 and peg.440 and peg.442 and peg.446 and peg.447 and peg.4491 and peg.4504 and peg.4526 and peg.4569 and peg.4622 and peg.4624 and peg.4637 and peg.4739 and peg.4740 and peg.4741 and peg.4840 and peg.4919 and peg.5224 and peg.5465 and peg.5497 and peg.5598 and peg.5601 and peg.5603 and peg.5617 and peg.603 and peg.604 and peg.605 and peg.676) or (peg.1401 and peg.2313 and peg.319 and peg.341 and peg.367 and peg.381 and peg.391 and peg.3923 and peg.393 and peg.3934 and peg.3942 and peg.3954 and peg.3958 and peg.3972 and peg.398 and peg.3980 and peg.4008 and peg.402 and peg.403 and peg.4036 and peg.404 and peg.409 and peg.410 and peg.413 and peg.414 and peg.415 and peg.416 and peg.417 and peg.418 and peg.419 and peg.420 and peg.421 and peg.422 and peg.423 and peg.424 and peg.425 and peg.426 and peg.427 and peg.428 and peg.429 and peg.430 and peg.431 and peg.432 and peg.433 and peg.438 and peg.439 and peg.440 and peg.442 and peg.446 and peg.447 and peg.4491 and peg.4504 and peg.4569 and peg.4622 and peg.4624 and peg.4637 and peg.4739 and peg.4740 and peg.4741 and peg.4754 and peg.4755 and peg.4757 and peg.4840 and peg.4843 and peg.4919 and peg.5465 and peg.5497 and peg.5598 and peg.5601 and peg.5603 and peg.5617 and peg.603 and peg.604 and peg.605) or (peg.1401 and peg.2313 and peg.319 and peg.341 and peg.367 and peg.381 and peg.391 and peg.3923 and peg.393 and peg.3934 and peg.3942 and peg.3954 and peg.3958 and peg.3972 and peg.398 and peg.3980 and peg.4008 and peg.402 and peg.403 and peg.4036 and peg.404 and peg.409 and peg.410 and peg.413 and peg.414 and peg.415 and peg.416 and peg.417 and peg.418 and peg.419 and peg.420 and peg.421 and peg.422 and peg.423 and peg.424 and peg.425 and peg.426 and peg.427 and peg.428 and peg.429 and peg.430 and peg.431 and peg.432 and peg.433 and peg.438 and peg.439 and peg.440 and peg.442 and peg.446 and peg.447 and peg.4491 and peg.4504 and peg.4569 and peg.4622 and peg.4624 and